One subsystem of 84112.3 (emmamglass/PATHGENN), a genome-scale metabolic model of Eggerthella lenta: 6 reactions and 5 genes.
The model file names no subsystems; reactions are grouped by the subsystem or pathway that their identifiers have in BiGG, VMH, KEGG or MetaCyc, so a group may be only a fragment of its pathway.
Gene identifiers with a prefix, such as ele:Elen_1459, appear to be sequence matches in KEGG and can belong to other species.

1. Isocitrate Dehydrogenase (Nadp+), EC 1.1.1.42
   NADP + Isocitrate -> NADPH + CO2 + 2-Oxoglutarate  (cytosol)
   Genes: ele:Elen_1459

2. Cytosol Aminopeptidase, EC 3.4.11.1, 3.4.11.2, 3.4.11.23
   R-S-Cysteinylglycine + H2O <-> R-S-Alanine + Glycine  (cytosol)
   Genes: leb:G7066_01435

3. L-cysteinylglycine dipeptidase, EC 3.4.11.1, 3.4.11.2, 3.4.11.23
   Cys-Gly + H2O <-> Glycine + L-Cysteine  (cytosol)
   Genes: leb:G7066_01435

4. Gamma-Glutamylcysteine Synthetase, EC 6.3.2.2
   ATP + L-Glutamate + L-Cysteine -> ADP + Phosphate + gamma-Glutamylcysteine + H+  (cytosol)
   Genes: ele:Elen_2348

5. Glutathione Reductase (Nadph), EC 1.6.4.2, 1.8.1.7
   Oxidized glutathione + NADPH + H+ <-> NADP + 2 GSH  (cytosol)
   Genes: llm:llmg_2331

6. GLUTATHIONE PEROXIDASE 6, EC 1.11.1.9
   H2O2 + 2 GSH -> 2 H2O + Oxidized glutathione  (cytosol)
   Genes: ele:Elen_2679

Subsystem: Glutathione metabolism